A KEGG organism pathway
Organism: Mannheimia haemolytica 89010807N lktA- (Prokaryotes > Bacteria > other Gammaproteobacteria > Mannheimia)
Derived from the reference map by orthology, which does not show that the pathway is active here.

Genes
- VK67_01255: UDP-phosphate N-acetylglucosaminyl 1-phosphate transferase [K02851; EC 2.7.8.33, 2.7.8.35]
- VK67_01295: UDP-N-acetyl-D-mannosaminuronic acid transferase [K02852; EC 2.4.1.180]
- VK67_01285: 4-alpha-L-fucosyltransferase [K12582; EC 2.4.1.325]
- VK67_02210: serine acetyltransferase [K00640; EC 2.3.1.30]

This pathway is Exopolysaccharide biosynthesis - Mannheimia haemolytica 89010807N lktA-.
KEGG pathway mhay00543
Class: Metabolism > Glycan biosynthesis and metabolism
